Pyruvate metabolism in Staphylococcus aureus M1060
Subsystem of AGORA2 Staphylococcus aureus M1060, a genome-scale metabolic model of Staphylococcus aureus M1060, version 2.01. It holds 22 reactions and 27 genes.

1. aldehyde dehydrogenase (aminoacetaldehyde, nad[c]), EC 1.2.1.3
   Aminoacetaldehyde + H2O + NAD+ <=> Glycine + 2 H+ + NADH  (cytosol)
   Genes: I891_RS17125 or I891_RS04595

2. acetoin dehydrogenase, EC 1.1.1.5
   (R)-Acetoin + NAD+ => Diacetyl + H+ + NADH  (cytosol)
   Genes: I891_RS17925 or I891_RS08050

3. 2-Oxogluterate synthase, EC 1.2.4.2, 1.8.1.4, 2.3.1.61
   CO2 + NADH + Succinyl-CoA => 2-Oxoglutarate + CoA + NAD+  (cytosol)
   Genes: I891_RS14205 or I891_RS14200

4. alcohol dehydrogenase (glycerol), EC 1.1.1.1
   D-Glyceraldehyde + H+ + NADH <=> Glycerol + NAD+  (cytosol)
   Genes: I891_RS10335 or I891_RS08160

5. Dihydroxyacetone phosphotransferase, EC 2.7.1.121
   glycerone + Phosphoenolpyruvate => Dihydroxyacetone phosphate + Pyruvate  (cytosol)
   Genes: I891_RS10560 or I891_RS10560 or I891_RS10555 or I891_RS10550

6. D-Lactate Dehydrogenase, EC 1.1.1.28
   D-lactate + NAD+ <=> H+ + NADH + Pyruvate  (cytosol)
   Genes: I891_RS06740 or I891_RS06560

7. pyruvate formate lyase, EC 2.3.1.54
   CoA + Pyruvate => Acetyl-CoA + Formate  (cytosol)
   Genes: I891_RS08540 or I891_RS08545

8. acetaldehyde dehydrogenase (acetylating), EC 1.2.1.10
   Acetaldehyde + CoA + NAD+ <=> Acetyl-CoA + H+ + NADH  (cytosol)
   Genes: I891_RS08160

9. Acetyl-CoA:carbon-dioxide ligase (ADP-forming), EC 6.4.1.2
   Acetyl-CoA + Carboxybiotin-carboxyl-carrier protein => Holocarboxylase (biotin covalent bound to Lys residue of apoC) + Malonyl-CoA  (cytosol)
   Genes: I891_RS15860 and I891_RS15865

10. phosphotransacetylase, EC 2.3.1.8
   Acetyl-CoA + phosphate <=> Acetyl phosphate + CoA  (cytosol)
   Genes: I891_RS10250

11. acetate kinase, EC 2.7.2.1
   Acetate + ATP <=> Acetyl phosphate + ADP  (cytosol)
   Genes: I891_RS15915

12. acylphosphatase (2), EC 3.6.1.7
   Acetyl phosphate + H2O => Acetate + H+ + phosphate  (cytosol)
   Genes: I891_RS14160

13. pyruvate oxidase, EC 1.2.2.2
   H2O + Pyruvate + Ubiquinone-8 => Acetate + CO2 + Ubiquinol-8  (cytosol)
   Genes: I891_RS06640 or I891_RS06640

14. pyruvate decarboxylase, EC 4.1.1.1
   H+ + Pyruvate => Acetaldehyde + CO2  (cytosol)
   Genes: I891_RS08355

15. Hydroxyacylglutathione Hydrolase, EC 3.1.2.6
   H2O + (R)-S-lactoylglutathionate(1-) => Reduced glutathione + H+ + D-lactate  (cytosol)
   Genes: I891_RS15120

16. D-Lactate dehydrogenase irreversible, EC 1.1.2.4, 1.1.2.5
   2 Ferricytochrome c + D-lactate => 2 Ferrocytochrome C + 2 H+ + Pyruvate  (cytosol)
   Genes: I891_RS06740 or I891_RS06560

17. D-lactate dehydrogenase, EC 1.1.2.4
   D-lactate + Ubiquinone-8 => Pyruvate + Ubiquinol-8  (cytosol)
   Genes: I891_RS06740 or I891_RS06560

18. Lactaldehyde Dehydrogenase, EC 1.2.1.22
   H2O + (S)-lactaldehyde + NAD+ => 2 H+ + L-lactate + NADH  (cytosol)
   Genes: I891_RS08255

19. L-Lactate dehydrogenase, irreversible
   2 Ferricytochrome c + L-lactate => 2 Ferrocytochrome C + 2 H+ + Pyruvate  (cytosol)
   Genes: I891_RS06955 or I891_RS08615

20. L-Lactate dehydrogenase (ubiquinone), EC 1.1.2.3
   L-lactate + Ubiquinone-8 => Pyruvate + Ubiquinol-8  (cytosol)
   Genes: I891_RS08615 or I891_RS06955

21. L-Lactate dehydrogenase (menaquinone), EC 1.1.2.3
   L-lactate + Menaquinone 8 => Menaquinol 8 + Pyruvate  (cytosol)
   Genes: I891_RS06955 or I891_RS08615

22. Malic Enzyme (NADP), EC 1.1.1.40
   L-malate + NADP+ => CO2 + NADPH + Pyruvate  (cytosol)
   Genes: I891_RS15870